Glycine, serine, alanine, and threonine metabolism in an organism or community that the file does not name
Subsystem of E. coli iJR904 (bioasp/meneco-pp), a genome-scale metabolic model of an organism or community that the file does not name. It holds 3 reactions.
The model file names no subsystems; reactions are grouped by the subsystem or pathway that their identifiers have in BiGG, VMH, KEGG or MetaCyc, so a group may be only a fragment of its pathway.

1. GHMT2
   ser-L + 5,6,7,8-Tetrahydrofolate => 5,10-Methylenetetrahydrofolate + H2O + Glycine  (cytosol)

2. THRAr
   thr-L <=> Acetaldehyde + Glycine  (cytosol)

3. GLYATi
   L-2-Amino-3-oxobutanoate + CoA => Glycine + Acetyl-CoA  (cytosol)